Fatty acid biosynthesis in Yarrowia lipolytica (strain CLIB 122 / E 150)
Subsystem of Path2Models BMID000000140996, a genome-scale metabolic model of Yarrowia lipolytica (strain CLIB 122 / E 150). It holds 45 reactions and 11 genes.
The model assigns no subsystems; reactions are grouped by the KEGG pathway of their KEGG reaction, so a group may be only a fragment of its pathway. Arrows are two-way because the pipeline did not curate directions.

reaction | equation | compartment | EC | gene rule | PMID
MNXR1835_i: Hexadecanoyl-[acyl-carrier protein]:malonyl-CoA C-acyltransferase(decarboxylating, oxoacyl- and enoyl-reducing) | H(+) + NADH(2-) + trans-Hexadec-2-enoyl-[acp] ⇌ NAD(+) + palmitoyl-[acyl-carrier protein] | intracellular | 1.3.1.9, 2.3.1.86 | YALI0B15059g | -
MNXR36453_i: R07762 | CO(2) + 3-Oxostearoyl-[acp] + holo-[acyl-carrier protein] ⇌ carboxyacetyl-[acyl-carrier protein] + palmitoyl-[acyl-carrier protein] | intracellular | 2.3.1.179, 2.3.1.199, 2.3.1.41 | YALI0F30679g or YALI0B20196g | -
MNXR26748_i: Oleoyl-[acyl-carrier protein] hydrolase | H2O + palmitoyl-[acyl-carrier protein] ⇌ H(+) + palmitate + holo-[acyl-carrier protein] | intracellular | 2.3.1.85, 3.1.2.14 | YALI0B15059g | -
MNXR36129_i: Tetradecanoyl-[acyl-carrier protein]:malonyl-[acyl-carrier-protein] C-acyltransferase (decarboxylating) | CO(2) + 3-oxopalmitoyl-[acyl-carrier protein] + holo-[acyl-carrier protein] ⇌ carboxyacetyl-[acyl-carrier protein] + myristoyl-[acyl-carrier protein] | intracellular | 2.3.1.179, 2.3.1.180, 2.3.1.41, 2.3.1.85, 2.3.1.86 | YALI0F30679g or YALI0B19382g | -
MNXR54913_i: dodecanoyl-[acyl-carrier-protein]:malonyl-[acyl-carrier-protein] C-acyltransferase (decarboxylating) | CO(2) + 3-Oxotetradecanoyl-[acp] + holo-[acyl-carrier protein] ⇌ carboxyacetyl-[acyl-carrier protein] + a dodecanoyl-[acp] | intracellular | 2.3.1.179, 2.3.1.180, 2.3.1.41, 2.3.1.85, 2.3.1.86 | YALI0F30679g or YALI0B19382g | -
MNXR55308_i: Dodecanoyl-[acyl-carrier protein]:malonyl-CoA C-acyltransferase(decarboxylating, oxoacyl- and enoyl-reducing) | H(+) + NADH(2-) + trans-Dodec-2-enoyl-[acp] ⇌ a dodecanoyl-[acp] + NAD(+) | intracellular | 1.3.1.9, 2.3.1.86 | YALI0B15059g | -
MNXR55309_i: Dodecanoyl-[acyl-carrier protein]: malonyl-CoA C-acyltransferase(decarboxylating, oxoacyl- and enoyl-reducing and thioester-hydrolysing) | H(+) + trans-Dodec-2-enoyl-[acp] + NADPH ⇌ NADP(+) + a dodecanoyl-[acp] | intracellular | 1.3.1.10, 2.3.1.85 | YALI0B15059g | -
MNXR190_i: (3R)-3-Hydroxypalmitoyl-[acyl-carrier-protein]:NADP+ oxidoreductase | H(+) + 3-oxopalmitoyl-[acyl-carrier protein] + NADPH ⇌ (3R)-3-Hydroxypalmitoyl-[acyl-carrier protein] + NADP(+) | intracellular | 1.1.1.100, 2.3.1.85, 2.3.1.86 | YALI0B19382g | -
MNXR146_i: (3R)-3-Hydroxypalmitoyl-[acyl-carrier-protein] hydro-lyase | H2O + trans-Hexadec-2-enoyl-[acp] ⇌ (3R)-3-Hydroxypalmitoyl-[acyl-carrier protein] | intracellular | 2.3.1.85, 2.3.1.86, 4.2.1.59, 4.2.1.61 | YALI0B15059g | -
MNXR188_i: (3R)-3-Hydroxytetradecanoyl-[acyl-carrier-protein]:NADP+ oxidoreductase | H(+) + 3-Oxotetradecanoyl-[acp] + NADPH ⇌ (3R)-3-Hydroxytetradecanoyl-[acyl-carrier protein] + NADP(+) | intracellular | 1.1.1.100, 2.3.1.85, 2.3.1.86 | YALI0B19382g | -
MNXR144_i: (3R)-3-Hydroxypalmitoyl-[acyl-carrier-protein] hydro-lyase | H2O + trans-Tetradec-2-enoyl-[acp] ⇌ (3R)-3-Hydroxytetradecanoyl-[acyl-carrier protein] | intracellular | 2.3.1.85, 2.3.1.86, 4.2.1.59, 4.2.1.61 | YALI0B15059g | -
MNXR186_i: (3R)-3-Hydroxydodecanoyl-[acyl-carrier-protein]:NADP+ oxidoreductase | H(+) + 3-Oxododecanoyl-[acp] + NADPH ⇌ (R)-3-Hydroxydodecanoyl-[acp] + NADP(+) | intracellular | 1.1.1.100, 2.3.1.85, 2.3.1.86 | YALI0B19382g | -
MNXR142_i: (3R)-3-Hydroxybutanoyl-[acyl-carrier-protein] hydro-lyase | H2O + trans-Dodec-2-enoyl-[acp] ⇌ (R)-3-Hydroxydodecanoyl-[acp] | intracellular | 2.3.1.85, 2.3.1.86, 4.2.1.58, 4.2.1.59, 4.2.1.60, 4.2.1.61 | YALI0B15059g | -
MNXR185_i: (3R)-3-Hydroxydecanoyl-[acyl-carrier-protein]:NADP+ oxidoreductase | H(+) + 3-Oxodecanoyl-[acp] + NADPH ⇌ (3R)-3-Hydroxydecanoyl-[acyl-carrier protein] + NADP(+) | intracellular | 1.1.1.100, 2.3.1.85, 2.3.1.86 | YALI0B19382g | -
MNXR141_i: (3R)-3-Hydroxybutanoyl-[acyl-carrier-protein] hydro-lyase | H2O + trans-Dec-2-enoyl-[acp] ⇌ (3R)-3-Hydroxydecanoyl-[acyl-carrier protein] | intracellular | 2.3.1.85, 2.3.1.86, 4.2.1.58, 4.2.1.59, 4.2.1.60, 4.2.1.61 | YALI0B15059g | -
MNXR196_i: (3R)-3-Hydroxyoctanoyl-[acyl-carrier-protein]:NADP+ oxidoreductase | H(+) + 3-Oxooctanoyl-[acp] + NADPH ⇌ (3R)-3-Hydroxyoctanoyl-[acyl-carrier protein] + NADP(+) | intracellular | 1.1.1.100, 2.3.1.85, 2.3.1.86 | YALI0B19382g | -
MNXR152_i: (3R)-3-Hydroxybutanoyl-[acyl-carrier-protein] hydro-lyase | H2O + trans-Oct-2-enoyl-[acp] ⇌ (3R)-3-Hydroxyoctanoyl-[acyl-carrier protein] | intracellular | 2.3.1.85, 2.3.1.86, 4.2.1.58, 4.2.1.59, 4.2.1.61 | YALI0B15059g | -
MNXR195_i: (3R)-3-Hydroxyhexanoyl-[acyl-carrier-protein]:NADP+ oxidoreductase | H(+) + 3-Oxohexanoyl-[acp] + NADPH ⇌ (R)-3-Hydroxyhexanoyl-[acp] + NADP(+) | intracellular | 1.1.1.100, 2.3.1.85, 2.3.1.86 | YALI0B19382g | -
MNXR151_i: (3R)-3-Hydroxybutanoyl-[acyl-carrier-protein] hydro-lyase | H2O + trans-Hex-2-enoyl-[acp] ⇌ (R)-3-Hydroxyhexanoyl-[acp] | intracellular | 2.3.1.85, 2.3.1.86, 4.2.1.58, 4.2.1.59 | YALI0B15059g | -
MNXR15709_i: (3R)-3-Hydroxybutanoyl-[acyl-carrier protein]:NADP+ oxidoreductase | H(+) + acetoacetyl-[acyl-carrier protein] + NADPH ⇌ NADP(+) + (3R)-3-Hydroxybutanoyl-[acyl-carrier protein] | intracellular | 1.1.1.100, 2.3.1.85, 2.3.1.86 | YALI0B19382g | -
MNXR7646_i: (3R)-3-Hydroxybutanoyl-[acyl-carrier-protein] hydro-lyase | H2O + But-2-enoyl-[acyl-carrier protein] ⇌ (3R)-3-Hydroxybutanoyl-[acyl-carrier protein] | intracellular | 4.2.1.58, 4.2.1.59 | YALI0B15059g | -
MNXR192_i: R07763 | H(+) + 3-Oxostearoyl-[acp] + NADPH ⇌ 3-Hydroxyoctadecanoyl-[acp] + NADP(+) | intracellular | 1.1.1.100 | YALI0A06787g | -
MNXR148_i: R07764 | H2O + (2E)-Octadecenoyl-[acp] ⇌ 3-Hydroxyoctadecanoyl-[acp] | intracellular | 4.2.1.134 | YALI0F11935g | -
MNXR1836_i: Hexadecanoyl-[acyl-carrier protein:malonyl-CoA C-acyltransferase(decarboxylating, oxoacyl- and enoyl-reducing and thioester-hydrolysing) | H(+) + trans-Hexadec-2-enoyl-[acp] + NADPH ⇌ NADP(+) + palmitoyl-[acyl-carrier protein] | intracellular | 1.3.1.10, 2.3.1.85 | YALI0B15059g | -
MNXR1832_i: Tetradecanoyl-[acyl-carrier protein]:malonyl-CoA C-acyltransferase(decarboxylating, oxoacyl- and enoyl-reducing and thioester-hydrolysing) | H(+) + trans-Tetradec-2-enoyl-[acp] + NADPH ⇌ NADP(+) + myristoyl-[acyl-carrier protein] | intracellular | 1.3.1.10, 2.3.1.85 | YALI0B15059g | -
MNXR1831_i: Tetradecanoyl-[acyl-carrier protein]:malonyl-CoA C-acyltransferase(decarboxylating, oxoacyl- and enoyl-reducing) | H(+) + NADH(2-) + trans-Tetradec-2-enoyl-[acp] ⇌ myristoyl-[acyl-carrier protein] + NAD(+) | intracellular | 1.3.1.9, 2.3.1.86 | YALI0B15059g | -
MNXR1825_i: Decanoyl-[acyl-carrier protein]:malonyl-CoA C-acyltransferase(decarboxylating, oxoacyl- and enoyl-reducing) | H(+) + NADH(2-) + trans-Dec-2-enoyl-[acp] ⇌ decanoyl-[acyl-carrier protein] + NAD(+) | intracellular | 1.3.1.9, 2.3.1.86 | YALI0B15059g | -
MNXR36128_i: Decanoyl-[acyl-carrier protein]:malonyl-[acyl-carrier-protein] C-acyltransferase (decarboxylating) | CO(2) + 3-Oxododecanoyl-[acp] + holo-[acyl-carrier protein] ⇌ decanoyl-[acyl-carrier protein] + carboxyacetyl-[acyl-carrier protein] | intracellular | 2.3.1.179, 2.3.1.180, 2.3.1.41, 2.3.1.85, 2.3.1.86 | YALI0F30679g or YALI0B19382g | -
MNXR1826_i: Decanoyl-[acyl-carrier protein]:malonyl-CoA C-acyltransferase(decarboxylating, oxoacyl- and enoyl-reducing and thioester-hydrolysing) | H(+) + trans-Dec-2-enoyl-[acp] + NADPH ⇌ decanoyl-[acyl-carrier protein] + NADP(+) | intracellular | 1.3.1.10, 2.3.1.85 | YALI0B15059g | -
MNXR1848_i: Octanoyl-[acyl-carrier protein]:malonyl-CoA C-acyltransferase(decarboxylating, oxoacyl- and enoyl-reducing and thioester-hydrolysing) | H(+) + trans-Oct-2-enoyl-[acp] + NADPH ⇌ NADP(+) + octanoyl-[acyl-carrier protein] | intracellular | 1.3.1.10, 2.3.1.85 | YALI0B15059g | -
MNXR1846_i: Hexanoyl-[acyl-carrier protein]:oxoacyl- and enoyl-reducing and thioester-hydrolysing) | H(+) + trans-Hex-2-enoyl-[acp] + NADPH ⇌ Hexanoyl-[acp] + NADP(+) | intracellular | 1.3.1.10, 2.3.1.85 | YALI0B15059g | -
MNXR36126_i: hexanoyl-[acyl-carrier protein]:malonyl-[acyl-carrier-protein] C-acyltransferase (decarboxylating) | CO(2) + 3-Oxooctanoyl-[acp] + holo-[acyl-carrier protein] ⇌ carboxyacetyl-[acyl-carrier protein] + Hexanoyl-[acp] | intracellular | 2.3.1.179, 2.3.1.180, 2.3.1.41, 2.3.1.85, 2.3.1.86 | YALI0F30679g or YALI0B19382g | -
MNXR1845_i: Hexanoyl-[acyl-carrier protein]:malonyl-CoA C-acyltransferase(decarboxylating, oxoacyl- and enoyl-reducing) | H(+) + NADH(2-) + trans-Hex-2-enoyl-[acp] ⇌ Hexanoyl-[acp] + NAD(+) | intracellular | 1.3.1.9, 2.3.1.86 | YALI0B15059g | -
MNXR1847_i: Octanoyl-[acyl-carrier protein]:malonyl-CoA C-acyltransferase(decarboxylating, oxoacyl- and enoyl-reducing) | H(+) + NADH(2-) + trans-Oct-2-enoyl-[acp] ⇌ NAD(+) + octanoyl-[acyl-carrier protein] | intracellular | 1.3.1.9, 2.3.1.86 | YALI0B15059g | -
MNXR1843_i: Butyryl-[acyl-carrier protein]:malonyl-CoA C-acyltransferase(decarboxylating, oxoacyl- and enoyl-reducing) | H(+) + NADH(2-) + But-2-enoyl-[acyl-carrier protein] ⇌ Butyryl-[acp] + NAD(+) | intracellular | 1.3.1.9, 2.3.1.86 | YALI0B15059g | -
MNXR36125_i: butyryl-[acyl-carrier protein]:malonyl-[acyl-carrier-protein] C-acyltransferase (decarboxylating) | CO(2) + 3-Oxohexanoyl-[acp] + holo-[acyl-carrier protein] ⇌ carboxyacetyl-[acyl-carrier protein] + Butyryl-[acp] | intracellular | 2.3.1.179, 2.3.1.180, 2.3.1.41, 2.3.1.85, 2.3.1.86 | YALI0F30679g or YALI0B19382g | -
MNXR1844_i: Butyryl-[acyl-carrier protein]:malonyl-CoA C-acyltransferase(decarboxylating, oxoacyl- and enoyl-reducing and thioester-hydrolysing) | H(+) + But-2-enoyl-[acyl-carrier protein] + NADPH ⇌ Butyryl-[acp] + NADP(+) | intracellular | 1.3.1.10 | YALI0B15059g | -
MNXR36127_i: Octanoyl-[acyl-carrier protein]:malonyl-[acyl-carrier-protein] C-acyltransferase (decarboxylating) | CO(2) + 3-Oxodecanoyl-[acp] + holo-[acyl-carrier protein] ⇌ carboxyacetyl-[acyl-carrier protein] + octanoyl-[acyl-carrier protein] | intracellular | 2.3.1.179, 2.3.1.180, 2.3.1.41, 2.3.1.85, 2.3.1.86 | YALI0F30679g or YALI0B19382g | -
MNXR36022_i: Acyl-[acyl-carrier-protein]:malonyl-[acyl-carrier-protein] C-acyltransferase (decarboxylating) | acetyl-[acyl-carrier protein] + carboxyacetyl-[acyl-carrier protein] ⇌ acetoacetyl-[acyl-carrier protein] + CO(2) + holo-[acyl-carrier protein] | intracellular | 2.3.1.179, 2.3.1.180, 2.3.1.41, 2.3.1.85, 2.3.1.86 | YALI0B19382g or YALI0F30679g | -
MNXR35619_i: Malonyl-CoA:[acyl-carrier-protein] S-malonyltransferase | CoA + carboxyacetyl-[acyl-carrier protein] ⇌ malonyl-CoA(5-) + holo-[acyl-carrier protein] | intracellular | 2.3.1.0, 2.3.1.39, 2.3.1.85, 2.3.1.86 | YALI0B15059g | -
MNXR35617_i: acetyl-CoA:[acyl-carrier-protein] S-acetyltransferase | CoA + acetyl-[acyl-carrier protein] ⇌ acetyl-CoA(4-) + holo-[acyl-carrier protein] | intracellular | 2.3.1.179, 2.3.1.180, 2.3.1.38, 2.3.1.41, 2.3.1.85, 2.3.1.86 | YALI0B15059g | -
MNXR358_i: Acetyl-CoA:carbon-dioxide ligase (ADP-forming) | H(+) + malonyl-CoA(5-) + ADP + phosphate ⇌ acetyl-CoA(4-) + ATP + bicarbonate | intracellular | 6.4.1.2 | YALI0C11407g | -
MNXR1839_i: R07765 | H(+) + NADH(2-) + (2E)-Octadecenoyl-[acp] ⇌ Octadecanoyl-[acyl-carrier protein] + NAD(+) | intracellular | 1.3.1.93 | YALI0A04983g | -
MNXR59480_i: Acyl-[acyl-carrier-protein],hydrogen-donor:oxygen oxidoreductase | Oleoyl-[acyl-carrier protein] + 2 H2O + an oxidized electron acceptor ⇌ Octadecanoyl-[acyl-carrier protein] + AH2 + dioxygen | intracellular | 1.14.19.2 | YALI0C05951g | -
MNXR2003_i: Palmitate:CoA ligase (AMP-forming) | diphosphate(3-) + AMP + palmitoyl-CoA ⇌ palmitate + CoA + ATP | intracellular | 6.2.1.12, 6.2.1.3 | YALI0D17864g or YALI0F14135g | -